Organism: Bos taurus
Category: Metabolic

Reactions and transport
1. NADH + Dihydroxyacetone phosphate + Hydrogen Ion => NAD + Glycerol 3-phosphate; enzyme: Glycerol-3-phosphate dehydrogenase [NAD(+)], cytoplasmic (GPD1)
2. Glycerol 3-phosphate + Stearidonoyl-CoA => Coenzyme A + LPA(18:4(6Z,9Z,12Z,15Z)/0:0); enzyme: Dihydroxyacetone phosphate acyltransferase (GNPAT)
3. Transport: LPA(18:4(6Z,9Z,12Z,15Z)/0:0) [Mitochondrial Outer Membrane] => LPA(18:4(6Z,9Z,12Z,15Z)/0:0) [Endoplasmic Reticulum Membrane]
4. Docosanoyl-CoA + LPA(18:4(6Z,9Z,12Z,15Z)/0:0) => Coenzyme A + PA(18:4(6Z,9Z,12Z,15Z)/22:0); enzyme: 1-acyl-sn-glycerol-3-phosphate acyltransferase alpha (AGPAT1)
5. Water + PA(18:4(6Z,9Z,12Z,15Z)/22:0) => DG(18:4(6Z,9Z,12Z,15Z)/22:0/0:0) + Phosphate; enzyme: Lipin 1 (LPIN1)
6. DG(18:4(6Z,9Z,12Z,15Z)/22:0/0:0) + Osbondoyl-CoA => Coenzyme A + TG(18:4(6Z,9Z,12Z,15Z)/22:0/22:5(4Z,7Z,10Z,13Z,16Z)); enzyme: Diacylglycerol O-acyltransferase 1 (DGAT1)

Linked pathways
Glycolysis via Dihydroxyacetone phosphate

Proteins
Glycerol-3-phosphate dehydrogenase [NAD(+)], cytoplasmic (GPD1, Q5EA88); Dihydroxyacetone phosphate acyltransferase (GNPAT, A4IF87); Lipin 1 (LPIN1, E1BPE8); Diacylglycerol O-acyltransferase 1 (DGAT1, Q8MK44); 1-acyl-sn-glycerol-3-phosphate acyltransferase alpha (AGPAT1, Q95JH2)

Metabolites
Coenzyme A; DG(18:4(6Z,9Z,12Z,15Z)/22:0/0:0); Dihydroxyacetone phosphate; Docosanoyl-CoA; Glycerol 3-phosphate; Hydrogen Ion; LPA(18:4(6Z,9Z,12Z,15Z)/0:0); NAD; NADH; Osbondoyl-CoA; PA(18:4(6Z,9Z,12Z,15Z)/22:0); Phosphate; Stearidonoyl-CoA; TG(18:4(6Z,9Z,12Z,15Z)/22:0/22:5(4Z,7Z,10Z,13Z,16Z)); Water

Summary
A triglyceride (TG, triacylglycerol, TAG, or triacylglyceride) is an ester derived from glycerol and three fatty acids. Triglycerides are the main constituents of body fat in humans and other animals, as well as vegetable fat. They are also present in the blood to enable the bidirectional transference of adipose fat and blood glucose from the liver, and are a major component of human skin oils (Wikipedia). De novo biosynthesis of triglycerides is also known as the phosphatidic acid pathway, and it is mainly associated with the liver and adipose tissue. All membrane-localized enzymes are coloured dark green in the image. First, dihydroxyacetone phosphate (or glycerone phosphate) from glycolysis is used by the cytosolic enzyme glycerol-3-phosphate dehydrogenase [NAD(+)] to synthesize sn-glycerol 3-phosphate. Second, the mitochondrial outer membrane enzyme glycerol-3-phosphate acyltransferase esterifies an acyl-group to the sn-1 position of sn-glycerol 3-phosphate to form 1-acyl-sn-glycerol 3-phosphate (lysophosphatidic acid or LPA). The next three steps are localized to the endoplasmic reticulum membrane. The enzyme 1-acyl-sn-glycerol-3-phosphate acyltransferase converts LPA into phosphatidic acid (1,2-diacyl-sn-glycerol 3-phosphate) by esterifying an acyl-group to the sn-2 position of the glycerol backbone. Next, magnesium-dependent phosphatidate phosphatase catalyzes the conversion of phosphatidic acid into diacylglycerol. Last, the enzyme diacylglycerol O-acyltransferase synthesizes triacylglycerol from diacylglycerol and a fatty acyl-CoA.

References
PMID 8944226

Pathway: De Novo Triacylglycerol Biosynthesis TG(18:4(6Z,9Z,12Z,15Z)/22:0/22:5(4Z,7Z,10Z,13Z,16Z)) (SMP0076141, PW077157)